AGORA2 Escherichia coli SE15: Cholesterol metabolism
Organism: Escherichia coli SE15
4 reactions and 3 genes.

- Dimethylallyl diphosphate + Isopentenyl diphosphate -> Geranyl diphosphate + Diphosphate in the cytosol. Dimethylallyltranstransferase (EC 2.5.1.1), encoded by unknown gene and ECSF_RS01985 and ECSF_RS16095 and unknown gene. Rhea 22411; KEGG R01658; MetaNetX MNXR97512.
- Geranyl diphosphate + Isopentenyl diphosphate -> Farnesyl diphosphate + Diphosphate in the cytosol. Geranyltranstransferase (EC 2.5.1.10), encoded by ECSF_RS01985 and unknown gene and ECSF_RS16095 and unknown gene. Rhea 19364; KEGG R02003; MetaNetX MNXR99634.
- Farnesyl diphosphate + Isopentenyl diphosphate -> 2-trans,6-trans,10-trans-geranylgeranyl diphosphate(3-) + Diphosphate in the cytosol. Farnesyltranstransferase (EC 2.5.1.29), encoded by ECSF_RS16095. MetaNetX MNXR55435.
- Farnesyl diphosphate + Isopentenyl diphosphate -> Diphosphate + trans,trans,cis-Geranylgeranyl diphosphate in the cytosol. Farnesyltranstransferase (Trans, Trans, Cis-Geranylgeranyl Diphosphate-Generating) (EC 2.5.1.-), encoded by ECSF_RS00970. MetaNetX MNXR99666.